One subsystem of Methylocystis_parvus (xinlia/BuildGEM), a genome-scale metabolic model of Methylocystis parvus: 6 reactions and 1 gene.
The model file names no subsystems; reactions are grouped by the subsystem or pathway that their identifiers have in BiGG, VMH, KEGG or MetaCyc, so a group may be only a fragment of its pathway.

1. hydroxycinnamoyl CoA anthocyanidin 3 5 diglucoside 5 O glucoside 6 O hydroxycinnamoyltransferase, EC 2.3.1.153
   4-Coumaroyl-CoA + Pelargonin <=> CoA + Pelargonidin 3-O-beta-D-glucoside 5-O-(6-coumaroyl-beta-D-glucoside)  (cytosol_0)
   Genes: 6666666.378008.peg.1545

2. hydroxycinnamoyl CoA anthocyanidin 3 5 diglucoside 5 O glucoside 6 O hydroxycinnamoyltransferase, EC 2.3.1.153
   Caffeoyl-CoA + Cyanin <=> CoA + Cyanidin 3-glucoside 5-caffeoylglucoside  (cytosol_0)
   Genes: 6666666.378008.peg.1545

3. hydroxycinnamoyl CoA anthocyanidin 3 5 diglucoside 5 O glucoside 6 O hydroxycinnamoyltransferase, EC 2.3.1.153
   Caffeoyl-CoA + Delphin <=> CoA + Delphinidin 3-glucoside 5-caffoyl-glucoside  (cytosol_0)
   Genes: 6666666.378008.peg.1545

4. hydroxycinnamoyl CoA anthocyanidin 3 5 diglucoside 5 O glucoside 6 O hydroxycinnamoyltransferase, EC 2.3.1.153
   4-Coumaroyl-CoA + Delphin <=> CoA + Delphinidin 3-O-beta-D-glucoside 5-O-(6-coumaroyl-beta-D-glucoside)  (cytosol_0)
   Genes: 6666666.378008.peg.1545

5. hydroxycinnamoyl CoA anthocyanidin 3 5 diglucoside 5 O glucoside 6 O hydroxycinnamoyltransferase, EC 2.3.1.153
   Caffeoyl-CoA + Pelargonin <=> CoA + Pelargonidin 3-glucoside 5-caffeoylglucoside  (cytosol_0)
   Genes: 6666666.378008.peg.1545

6. hydroxycinnamoyl CoA anthocyanidin 3 5 diglucoside 5 O glucoside 6 O hydroxycinnamoyltransferase, EC 2.3.1.153
   4-Coumaroyl-CoA + Cyanin <=> CoA + Cyanidin 3-O-beta-D-glucoside 5-O-(6-coumaroyl-beta-D-glucoside)  (cytosol_0)
   Genes: 6666666.378008.peg.1545

Subsystem: Anthocyanin biosynthesis